One subsystem of Stanieria-Cyanosphaera (paromita98/RECONSTRUCTION-OF-GENOME-SCALE-METABOLIC-MODEL), a genome-scale metabolic model of Stanieria cyanosphaera: 4 reactions and 8 genes.

1. ATP phosphohydrolase (protein-secreting), EC 7.1.2.2, 3.6.3.14
   H2O + ATP → Phosphate + H+ + ADP  (cytosol)
   Genes: NC_019748_1_3659313_3657898 or NC_019748_1_125897_126688 or NC_019748_1_1510706_1512169 or NC_019748_1_2039698_2038235 or NC_019748_1_2437356_2436187 or NC_019748_1_357924_359420 or NC_019748_1_871704_873170

2. UDP-N-acetyl-D-glucosamine 2-epimerase, EC 5.1.3.14
   H2O + UDP-N-acetylglucosamine → UDP + N-Acetyl-D-mannosamine  (cytosol)
   Genes: NC_019748_1_3151327_3152409

3. UDP-N-acetyl-D-glucosamine 2-epimerase, EC 5.1.3.14
   UDP-N-acetylglucosamine ⇌ UDP-N-acetyl-D-mannosamine  (cytosol)
   Genes: NC_019748_1_3151327_3152409

4. N-acetyl-D-mannosamine N-acetylmannosaminohydrolase, EC 5.1.3.14
   H2O + UDP-N-acetyl-D-mannosamine → UDP + N-Acetyl-D-mannosamine  (cytosol)
   Genes: NC_019748_1_3151327_3152409

Subsystem: poly(ribitol phosphate) wall teichoic acid biosynthesis I (B. subtilis)